AGORA2 Escherichia coli 2730450: Ascorbate and aldarate metabolism
Organism: Escherichia coli 2730450
7 reactions and 10 genes.

- 2-Dehydro-3-deoxy-L-pentonate -> 2,5-Dioxopentanoate + Water in the cytosol. 2-Dehydro-3-deoxy-L-arabinonate hydro-lyase (EC 4.2.1.43), encoded by WP_001394456.1 or EC2730450_RS12580. MetaNetX MNXR7131.
- L-ascorbate-6-phosphate + Water -> 3-keto-L-gulonate-6-phosphate + proton in the cytosol. L-ascorbate 6-phosphate lactonase (EC 3.1.1.-), encoded by EC2730450_RS24365. MetaNetX MNXR68413.
- D-Galactarate -> 5-Dehydro-4-deoxy-D-glucarate + Water in the cytosol. galactarate dehydratase (EC 4.2.1.42), encoded by EC2730450_RS18595 or (EC2730450_RS22355 or WP_001226602.1). MetaNetX MNXR2498.
- 5-Dehydro-4-deoxy-D-glucarate -> 2-Hydroxy-3-oxopropanoate + Pyruvate in the cytosol. 5-dehydro-4-deoxyglucarate aldolase (EC 4.1.2.20), encoded by EC2730450_RS18585. MetaNetX MNXR2674.
- 2-Hydroxy-3-oxopropanoate + Pyruvate <-> 2-Dehydro-3-deoxy-D-glucarate in the cytosol. 2-dehydro-3-deoxyglucarate aldolase (EC 4.1.2.20), encoded by EC2730450_RS18585. MetaNetX MNXR6097.
- D-glucarate(2-) -> 5-Dehydro-4-deoxy-D-glucarate + Water in the cytosol. glucarate dehydratase (EC 4.2.1.40), encoded by EC2730450_RS16405 or WP_000235387.1 or WP_000098255.1. MetaNetX MNXR2675.
- D-glucarate(2-) -> 2-Dehydro-3-deoxy-D-glucarate + Water in the cytosol. D-glucarate hydro-lyase (EC 4.2.1.40), encoded by WP_000098255.1 or EC2730450_RS16405 or WP_000235387.1. MetaNetX MNXR17798.